AGORA2 Helicobacter pylori R037c: Cholesterol metabolism
Organism: Helicobacter pylori R037c
4 reactions and 3 genes.
Reactions are grouped by the subsystem they have in other AGORA2 strains.

1. Dimethylallyltranstransferase, EC 2.5.1.1
   Dimethylallyl diphosphate + Isopentenyl diphosphate => Geranyl diphosphate + Diphosphate  (cytoplasm)
   Genes: unknown genes and OUK_RS07925 and unknown gene

2. Geranyltranstransferase, EC 2.5.1.10
   Geranyl diphosphate + Isopentenyl diphosphate => Farnesyl diphosphate + Diphosphate  (cytoplasm)
   Genes: (unknown gene and OUK_RS07925 and unknown genes or OUK_RS07925

3. Farnesyltranstransferase (Trans, Trans, Cis-Geranylgeranyl Diphosphate-Generating), EC 2.5.1.-
   Farnesyl diphosphate + Isopentenyl diphosphate => Diphosphate + trans,trans,cis-Geranylgeranyl diphosphate  (cytoplasm)
   Genes: OUK_RS09240

4. Squalene epoxidase (nad[c])
   H+ + NADH + O2 + squalene => (S)-2,3-epoxysqualene + H2O + NAD+  (cytoplasm)
   Genes: WP_000494604.1

Genes: OUK_RS07925, OUK_RS09240, WP_000494604.1